Taurine and hypotaurine metabolism - Pantoea ananatis AJ13355
KEGG pathway paj00430
Organism: Pantoea ananatis AJ13355 (Prokaryotes > Bacteria > Enterobacteria > Pantoea)
Projected from a reference pathway through KEGG orthologs, so not all of it need apply to this organism.
Class: Metabolism > Metabolism of other amino acids

## Phosphate acetyltransferase-acetate kinase pathway, acetyl-CoA => acetate (module M00579, complete in this genome)
(1) Acetyl-CoA <=> Acetyl phosphate. Acetyl-CoA + Orthophosphate <=> CoA + Acetyl phosphate (R00230, EC 2.3.1.8). Catalysed by phosphate acetyltransferase: pta (PAJ_1932).
(2) Acetyl phosphate <=> Acetate. ATP + Acetate <=> ADP + Acetyl phosphate (R00315, EC 2.7.2.1). Catalysed by acetate kinase: ackA (PAJ_1931).

## Further reactions
- Taurine => 5-L-Glutamyl-taurine. (5-L-Glutamyl)-peptide + Taurine <=> Peptide + 5-L-Glutamyl-taurine (R01687, EC 2.3.2.2). Catalysed by gamma-glutamyltranspeptidase / glutathione hydrolase: ggt (PAJ_2933).
- Taurine => Aminoacetaldehyde + Sulfite. Taurine + 2-Oxoglutarate + Oxygen <=> Sulfite + Aminoacetaldehyde + Succinate + CO2 (R05320, EC 1.14.11.17). Catalysed by taurine dioxygenase: tauD (PAJ_2868).
- L-Alanine <=> Pyruvate. L-Alanine + NAD+ + H2O <=> Pyruvate + Ammonia + NADH + H+ (R00396, EC 1.4.1.1). Catalysed by alanine dehydrogenase: ocd2 (PAJ_0221).

## Modules complete in this genome
- Phosphate acetyltransferase-acetate kinase pathway, acetyl-CoA => acetate (M00579)
